Novobiocin biosynthesis in Nonlabens dokdonensis (strain DSM 17205 / KCTC 12402 / DSW-6)
Subsystem of Path2Models BMID000000142104, a genome-scale metabolic model of Nonlabens dokdonensis (strain DSM 17205 / KCTC 12402 / DSW-6). It holds 2 reactions and 4 genes.
The model assigns no subsystems; reactions are grouped by the KEGG pathway of their KEGG reaction, so a group may be only a fragment of its pathway. Arrows are two-way because the pipeline did not curate directions.

1. L-tyrosine:2-oxoglutarate aminotransferase (MNXR32524_i), EC 2.6.1.1, 2.6.1.5, 2.6.1.57, 2.6.1.9
   2-oxoglutarate + L-tyrosine zwitterion <=> 3-(4-hydroxyphenyl)pyruvate + L-glutamate  (intracellular)
   Genes: DDD_0580 or DDD_1856 or DDD_0607
   KEGG R00734

2. Prephenate:NAD+ oxidoreductase(decarboxylating) (MNXR4402_i), EC 1.3.1.12, 1.3.1.43, 1.3.1.52
   prephenate + NAD(+) <=> NADH(2-) + CO(2) + 3-(4-hydroxyphenyl)pyruvate  (intracellular)
   Genes: DDD_1904
   KEGG R01728